One subsystem of 446.995 (emmamglass/PATHGENN), a genome-scale metabolic model of Legionella pneumophila: 7 reactions and 4 genes.
The model file names no subsystems; reactions are grouped by the subsystem or pathway that their identifiers have in BiGG, VMH, KEGG or MetaCyc, so a group may be only a fragment of its pathway.
Identifiers like ome:OLMES_3852 are KEGG genes, often of other species, which seem to stand in for this genome's matching genes.

1. cholesterol ester acylhydrolase, EC 3.1.1.13
   Cholesterol ester + H2O <-> Cholesterol + Carboxylic acid + H+  (cytosol)
   Genes: ome:OLMES_3852

2. 5alpha-cholest-7-en-3beta-ol, NAD(P)H:oxygen 5-oxidoreductase, EC 1.14.21.6
   Episterol + NADP <-> 5-Dehydroepisterol + NADPH + H+  (cytosol)
   Genes: hhy:Halhy_6584 or hch:HCH_01597

3. R07491, EC 1.14.21.6, 1.3.3.-
   Episterol <-> 2 H+ + 5-Dehydroepisterol  (cytosol)
   Genes: hhy:Halhy_6584 or hch:HCH_01597

4. rxn07317, EC 1.14.21.6
   delta7-Avenasterol <-> 5-Dehydroavenasterol + 2 H+  (cytosol)
   Genes: hhy:Halhy_6584 or hch:HCH_01597

5. Delta7-Sterol-C5(6)-Desaturase, EC 1.14.21.6
   Lathosterol + NADPH + O2 + H+ -> Provitamin D3 + 2 H2O + NADP  (cytosol)
   Genes: hhy:Halhy_6584 or hch:HCH_01597

6. Farnesyl-diphosphate:farnesyl-diphosphate farnesyltransferase, EC 2.5.1.-, 2.5.1.103, 2.5.1.21
   2 Farnesyldiphosphate -> PPi + H+ + Presqualene diphosphate  (cytosol)
   Genes: ccx:COCOR_05517

7. SQS, EC 1.3.1.96, 2.5.1.21
   Presqualene diphosphate + NADPH -> Supraene + NADP + PPi  (cytosol)
   Genes: ccx:COCOR_05517

Genes: ome:OLMES_3852, hhy:Halhy_6584, hch:HCH_01597, ccx:COCOR_05517

Subsystem: Steroid biosynthesis